Teichoic and lipoteichoic acids biosynthesis|Methicillin resistance in Staphylococci|Teichuronic acid biosynthesis in an organism or community that the file does not name
Subsystem of AAA023D18Balanced (celawson87/reverseEcology), a genome-scale metabolic model of an organism or community that the file does not name. It holds 10 reactions and 1 gene.

reaction | equation | compartment | EC | gene rule | PMID
rxn10308: myristoyl-lipoteichoic acid synthesis (n=24), linked, N-acetylglucosamine substituted | Myristoyllipoteichoic acid (n=24), linked, unsubstituted + 24 UDP-N-acetylglucosamine ⇌ 24 UDP + Myristoyllipoteichoic acid (n=24), linked, N-acetyl-D-glucosamine | cytoplasm | 2.7.8.- | kb|g.236152.CDS.145 | -
rxn10311: anteisoheptadecanoyl-lipoteichoic acid synthesis (n=24), linked, N-acetylglucosamine substituted | 24 UDP-N-acetylglucosamine + Anteisoheptadecanoyllipoteichoic acid (n=24), linked, unsubstituted ⇌ 24 UDP + Anteisoheptadecanoyllipoteichoic acid (n=24), linked, N-acetyl-D-glucosamine | cytoplasm | 2.7.8.- | kb|g.236152.CDS.145 | -
rxn10315: isohexadecanoyl-lipoteichoic acid synthesis (n=24), linked, N-acetylglucosamine substituted | 24 UDP-N-acetylglucosamine + Isohexadecanoyllipoteichoic acid (n=24), linked, unsubstituted ⇌ 24 UDP + Isohexadecanoyllipoteichoic acid (n=24), linked, N-acetyl-D-glucosamine | cytoplasm | 2.7.8.- | kb|g.236152.CDS.145 | -
rxn10309: stearoyl-lipoteichoic acid synthesis (n=24), linked, N-acetylglucosamine substituted | 24 UDP-N-acetylglucosamine + Stearoyllipoteichoic acid (n=24), linked, unsubstituted ⇌ 24 UDP + Stearoyllipoteichoic acid (n=24), linked, N-acetyl-D-glucosamine | cytoplasm | 2.7.8.- | kb|g.236152.CDS.145 | -
rxn10307: palmitoyl-lipoteichoic acid synthesis (n=24), linked, N-acetylglucosamine substituted | 24 UDP-N-acetylglucosamine + Palmitoyllipoteichoic acid (n=24), linked, unsubstituted ⇌ 24 UDP + Palmitoyllipoteichoic acid (n=24), linked, N-acetyl-D-glucosamine | cytoplasm | 2.7.8.- | kb|g.236152.CDS.145 | -
rxn10312: isotetradecanoyl-lipoteichoic acid synthesis (n=24), linked, N-acetylglucosamine substituted | 24 UDP-N-acetylglucosamine + Isotetradecanoyllipoteichoic acid (n=24), linked, unsubstituted ⇌ 24 UDP + Isotetradecanoyllipoteichoic acid (n=24), linked, N-acetyl-D-glucosamine | cytoplasm | 2.7.8.- | kb|g.236152.CDS.145 | -
rxn10310: isoheptadecanoyl-lipoteichoic acid synthesis (n=24), linked, N-acetylglucosamine substituted | 24 UDP-N-acetylglucosamine + Isoheptadecanoyllipoteichoic acid (n=24), linked, unsubstituted ⇌ 24 UDP + Isoheptadecanoyllipoteichoic acid (n=24), linked, N-acetyl-D-glucosamine | cytoplasm | 2.7.8.- | kb|g.236152.CDS.145 | -
rxn10314: anteisopentadecanoyl-lipoteichoic acid synthesis (n=24), linked, N-acetylglucosamine substituted | 24 UDP-N-acetylglucosamine + Anteisopentadecanoyllipoteichoic acid (n=24), linked, unsubstituted ⇌ 24 UDP + Anteisopentadecanoyllipoteichoic acid (n=24), linked, N-acetyl-D-glucosamine | cytoplasm | 2.7.8.- | kb|g.236152.CDS.145 | -
rxn08040: UDP-N-acetylglucosamine:undecaprenylphosphate N-acetylglucosamine -1-phosphate transferase | UDP-N-acetylglucosamine + Undecaprenylphosphate ⇌ UMP + Undecaprenyl diphospho N-acetyl-glucosamine | cytoplasm | 2.7.8.33 | kb|g.236152.CDS.145 | -
rxn10313: isopentadecanoyl-lipoteichoic acid synthesis (n=24), linked, N-acetylglucosamine substituted | 24 UDP-N-acetylglucosamine + Isopentadecanoyllipoteichoic acid (n=24), linked, unsubstituted ⇌ 24 UDP + Isopentadecanoyllipoteichoic acid (n=24), linked, N-acetyl-D-glucosamine | cytoplasm | 2.7.8.- | kb|g.236152.CDS.145 | -